Alanine, aspartate and glutamate metabolism - Chlamydia muridarum Nigg3 CMUT3-5
KEGG pathway cmz00250
Organism: Chlamydia muridarum Nigg3 CMUT3-5 (Prokaryotes > Bacteria > Chlamydiota > Chlamydia)
The steps and any description are KEGG's general ones. This genome's genes are matched to them by orthology.
Class: Metabolism > Amino acid metabolism

## Reactions
L-Glutamine => D-Glucosamine 6-phosphate. L-Glutamine + D-Fructose 6-phosphate <=> L-Glutamate + D-Glucosamine 6-phosphate (R00768, EC 2.6.1.16). Catalysed by glutamine---fructose-6-phosphate transaminase (isomerizing): TAC_01070.
L-Aspartate <=> Oxaloacetate. L-Aspartate + 2-Oxoglutarate <=> Oxaloacetate + L-Glutamate (R00355, EC 2.6.1.1). Catalysed by aspartate aminotransferase: TAC_00030.
